One subsystem of SRR9206184.asm1 (Gibbons-Lab/2021_microbiome_course_data), a genome-scale metabolic model of an organism or community that the file does not name: 7 reactions and 8 genes.
The model file names no subsystems; reactions are grouped by the subsystem or pathway that their identifiers have in BiGG, VMH, KEGG or MetaCyc, so a group may be only a fragment of its pathway.

- 3-Hydroxypropanal + H+ + NADH ⇌ 1,3-Propanediol + NAD+ in the cytosol. 1,3-propanediol dehydrogenase (EC 1.1.1.202), encoded by k141_115_22. Rhea 23188, 23189; KEGG R03119; MetaNetX MNXR94691.
- Butanoyl-CoA ⇌ Isobutyryl-CoA in the cytosol. Isobutyryl-CoA mutase (EC 5.4.99.13), encoded by k141_112_214. Rhea 13141, 13142; KEGG R01181; MetaNetX MNXR100777.
- Myo-Inositol + NAD+ → 2-Inosose + H+ + NADH in the cytosol. Inositol 2-dehydrogenase (EC 1.1.1.18), encoded by k141_132_120. Rhea 16949, 16950; KEGG R01183; MetaNetX MNXR100842.
- Acetoacetate + Succinyl-CoA ⇌ Acetoacetyl-CoA + Succinate in the cytosol. 3-oxoacid CoA-transferase (Succinyl-CoA: acetoacetate) (EC 2.8.3.5), encoded by k141_136_79. Rhea 25480, 25481; KEGG R00410; MetaNetX MNXR102148.
- 2 H+ [periplasm] + Menaquinone 8 [cytosol] + Succinate [cytosol] → Fumarate [cytosol] + 2 H+ [cytosol] + Menaquinol 8 [cytosol]. Fumarate reductase / succinate dehydrogenase (irreversible) (periplasmic, membrane potential dissipating), encoded by k141_14_3 and k141_14_4 and k141_14_5. MetaNetX MNXR99638.
- ATP + Phosphate + Pyruvate → AMP + H+ + Phosphoenolpyruvate + Diphosphate in the cytosol. Pyruvate,phosphate dikinase. (EC 2.7.9.1), encoded by k141_122_42. Rhea 10756, 10757; KEGG R00206; MetaNetX MNXR103107.
- Vinylacetyl-CoA ⇌ Crotonoyl-CoA in the cytosol. Vinylacetyl-CoA Delta-isomerase (EC 5.3.3.3), no gene assigned. Rhea 10572, 10573; KEGG R03031; MetaNetX MNXR105181.

Subsystem: Central Metabolism